Fatty acid oxidation in Helicobacter pylori NQ4216
Subsystem of AGORA2 Helicobacter pylori NQ4216, a genome-scale metabolic model of Helicobacter pylori NQ4216, version 2.01. It holds 9 reactions and 5 genes.
Reactions are grouped by the subsystem they have in other AGORA2 strains.

1. acetyl-CoA C-acyltransferase (butanoyl-CoA) (r) (ACACT2r), EC 2.3.1.16
   Acetyl-CoA + Butanoyl-CoA ⇌ 3-Oxohexanoyl-CoA + Coenzyme A  (cytoplasm)
   Genes: AYS48_RS04975 or WP_001006915.1 or AYS48_RS04975

2. acetyl-CoA C-acyltransferase (hexanoyl-CoA) (r) (ACACT3r), EC 2.3.1.16
   Acetyl-CoA + Hexanoyl-CoA (n-C6:0CoA) ⇌ 3-Oxooctanoyl-CoA + Coenzyme A  (cytoplasm)
   Genes: AYS48_RS04975

3. acetyl-CoA C-acyltransferase (octanoyl-CoA) (r) (ACACT4r), EC 2.3.1.16
   Acetyl-CoA + Octanoyl-CoA (n-C8:0CoA) ⇌ 3-Oxodecanoyl-CoA + Coenzyme A  (cytoplasm)
   Genes: AYS48_RS04975

4. acetyl-CoA C-acyltransferase (decanoyl-CoA) (r) (ACACT5r), EC 2.3.1.16
   Acetyl-CoA + Decanoyl-CoA (n-C10:0CoA) ⇌ 3-Oxododecanoyl-CoA + Coenzyme A  (cytoplasm)
   Genes: AYS48_RS04975

5. acetyl-CoA C-acyltransferase (dodecanoyl-CoA) (r) (ACACT6r), EC 2.3.1.16
   Acetyl-CoA + Dodecanoyl-CoA (n-C12:0CoA) ⇌ 3-Oxotetradecanoyl-CoA + Coenzyme A  (cytoplasm)
   Genes: AYS48_RS04975

6. acetyl-CoA C-acyltransferase (tetradecanoyl-CoA) (r) (ACACT7r), EC 2.3.1.16
   Acetyl-CoA + Tetradecanoyl-CoA (n-C14:0CoA) ⇌ 3-oxopalmitoyl-CoA(4-) + Coenzyme A  (cytoplasm)
   Genes: AYS48_RS04975

7. O-Acylcarnitine acylhydrolase (ACAH)
   Water + O-Acylcarnitine ⇌ R total + L-Carnitine + proton  (cytoplasm)
   Genes: WP_000542227.1

8. Fatty-Acyl-Acp Hydrolase (FA120ACPH), EC 3.1.2.14
   Dodecanoyl-ACP (n-C12:0ACP) + Water ⇌ acyl carrier protein + laurate + proton  (cytoplasm)

9. Acetyl Coenzyme A Acp Transacylase (ACOATA), EC 2.3.1.38
   acyl carrier protein + Acetyl-CoA ⇌ Acetyl-ACP + Coenzyme A  (cytoplasm)
   Genes: AYS48_RS04280 and AYS48_RS01930